Isoquinoline alkaloid biosynthesis in an organism or community that the file does not name
Subsystem of model_Bpertussis_diamond_auto (BioSystemsUM/merlinv4_paper), a genome-scale metabolic model of an organism or community that the file does not name. It holds 10 reactions and 4 genes.

- Deacetylisoipecoside <=> Demethylisoalangiside in the inside. Deacetylisoipecoside <=> Demethylisoalangiside, no gene assigned. KEGG R05889.
- 6-Hydroxyprotopine <=> 2 H2O + Dihydrosanguinarine in the inside. 6-Hydroxyprotopine <=> Dihydrosanguinarine + 2 H2O, no gene assigned. KEGG R04701.
- Deacetylipecoside <=> Demethylalangiside in the inside. Deacetylipecoside <=> Demethylalangiside, no gene assigned. KEGG R05887.
- NAD+ + Morphine <=> H+ + Morphinone + NADH in the inside. Morphine + NAD+ <=> Morphinone + NADH + H+ (EC 1.1.1.218), encoded by BP1609 or BP0900. KEGG R03591.
- NADP+ + Morphine <=> H+ + Morphinone + NADPH in the inside. Morphine + NADP+ <=> Morphinone + NADPH + H+ (EC 1.1.1.218, 1.1.1.247), encoded by BP0900 or BP1609. KEGG R03592.
- L-Tyrosine + 2-Oxoglutarate <=> L-Glutamate + 3-(4-Hydroxyphenyl)pyruvate in the inside. L-Tyrosine + 2-Oxoglutarate <=> 3-(4-Hydroxyphenyl)pyruvate + L-Glutamate (EC 2.6.1.57, 2.6.1.5, 2.6.1.1, 2.6.1.9), encoded by BP1795 or BP2858. KEGG R00734.
- 7-O-Acetylsalutaridinol <=> Acetate + Thebaine in the inside. 7-O-Acetylsalutaridinol <=> Thebaine + Acetate (EC 4.2.99.24), no gene assigned. KEGG R04769.
- (13S,14R)-1,8-Dihydroxy-13-O-acetyl-N-methylcanadine <=> H+ + 4'-O-Desmethyl-3-O-acetylpapaveroxine in the inside. (13S,14R)-1,8-Dihydroxy-13-O-acetyl-N-methylcanadine <=> 4'-O-Desmethyl-3-O-acetylpapaveroxine + H+, no gene assigned. KEGG R11691.
- Papaveroxine <=> Narcotine hemiacetal in the inside. Papaveroxine <=> Narcotine hemiacetal, no gene assigned. KEGG R10018.
- 4'-O-Desmethylpapaveroxine <=> Narcotoline hemiacetal in the inside. 4'-O-Desmethylpapaveroxine <=> Narcotoline hemiacetal, no gene assigned. KEGG R11695.